One subsystem of Path2Models BMID000000141812, a genome-scale metabolic model of Arthromitus sp. (strain SFB-mouse-Japan): 1 reaction and 1 gene.
The model assigns no subsystems; reactions are grouped by the KEGG pathway of their KEGG reaction, so a group may be only a fragment of its pathway. Arrows are two-way because the pipeline did not curate directions.

reaction | equation | compartment | EC | gene rule | PMID
acetaldehyde:NAD+ oxidoreductase (CoA-acetylating) | H(+) + NADH(2-) + acetyl-CoA(4-) <-> CoA + acetaldehyde + NAD(+) | intracellular | 1.2.1.10 | SFBM_1344 | -

Subsystem: Xylene degradation